# Dioxin degradation - Psychrobacter sp. KFRI-CH2-11
KEGG pathway psyk00621
Organism: Psychrobacter sp. KFRI-CH2-11 (Prokaryotes > Bacteria > other Gammaproteobacteria > Psychrobacter)
The steps and any description are KEGG's general ones. This genome's genes are matched to them by orthology.
Class: Metabolism > Xenobiotics biodegradation and metabolism

Dioxins and dioxin-like compounds, including PCDDs, PCDFs and PCBs, are persistent organic pollutants (POPs) that are resistant to environmental degradation. However, POPs can be degraded by certain microorganisms with acquisition of a novel set of enzymes, such as biphenyl degradation by Paraburkholderia xenovorans LB400 involving four novel enzymes encoded in operon-like structures. DDT, another POP, and carbazol are also known to be degraded in similar pathways.

Reactions:
  2-Hydroxy-2,4-pentadienoate => 4-Hydroxy-2-oxopentanoate. 2-Hydroxy-2,4-pentadienoate + H2O <=> 4-Hydroxy-2-oxopentanoate (R02601, EC 4.2.1.80). Catalysed by 2-keto-4-pentenoate hydratase: AADH33_06590.
  4-Hydroxy-2-oxopentanoate => Pyruvate + Acetaldehyde. Acetaldehyde + Pyruvate <=> 4-Hydroxy-2-oxopentanoate (R00750, EC 4.1.3.39). Catalysed by 4-hydroxy 2-oxovalerate aldolase: dmpG (AADH33_06600).
  Acetaldehyde => Acetyl-CoA. Acetaldehyde + CoA + NAD+ <=> Acetyl-CoA + NADH + H+ (R00228, EC 1.2.1.10). Catalysed by acetaldehyde dehydrogenase: AADH33_06595.
